AGORA2 Escherichia coli O55 H7 str CB9615: Nucleotide salvage pathway
Organism: Escherichia coli O55 H7 str CB9615
4 reactions and 4 genes.

reaction | equation | compartment | EC | gene rule | PMID
Adenine Phosphoribosyltransferase | Adenine + 5-Phospho-alpha-D-ribose 1-diphosphate => AMP + Diphosphate | cytosol | 2.4.2.7, 2.4.2.8 | G2583_RS02930 | -
Guanine Phosphoribosyltransferase | Guanine + 5-Phospho-alpha-D-ribose 1-diphosphate => GMP + Diphosphate | cytosol | 2.4.2.22, 2.4.2.7, 2.4.2.8 | G2583_RS00655 or G2583_RS01390 | -
Hypoxanthine Phosphoribosyltransferase (Hypoxanthine) | Hypoxanthine + 5-Phospho-alpha-D-ribose 1-diphosphate => IMP + Diphosphate | cytosol | 2.4.2.8 | G2583_RS00655 | -
uracil phosphoribosyltransferase | 5-Phospho-alpha-D-ribose 1-diphosphate + uracil => Diphosphate + UMP | cytosol | 2.4.2.9 | G2583_RS15535 and unknown gene | -